One subsystem of AGORA2 Escherichia coli 99 0672, a genome-scale metabolic model of Escherichia coli 99 0672, version 2.01: 21 reactions and 22 genes.

- N2-Acetyl-L-aminoadipyl-delta-phosphate + NADPH => N2-Acetyl-L-aminoadipate semialdehyde + NADP+ + phosphate in the cytosol. Lysine biosynthesis AAA pathway 2/AcetylCoA to Lysine, encoded by BD83_RS05725 or WP_000799956.1.
- H2O + Lysopine + NADP+ <=> H+ + L-lysine + NADPH + Pyruvate in the cytosol. N2-(D-1-carboxylethyl)-L-lysine:NADP+ oxidoreductase (L-lysine-forming), encoded by WP_001301911.1 or BD83_RS23120.
- L-lysine <=> (3S)-3,6-Diaminohexanoate in the cytosol. Lysine 2,3-aminomutase (EC 5.4.3.2), encoded by BD83_RS01575.
- H+ + L-lysine => 1,5-Diaminopentane + CO2 in the cytosol. lysine decarboxylase (EC 4.1.1.18), encoded by (WP_001295380.1 or WP_000978640.1) or BD83_RS01650 or BD83_RS24395.
- 1,5-Diaminopentane + 2-Oxoglutarate => L-glutamate + H2O + H+ + Piperideine in the cytosol. Cadaverine aminotranferase, no gene assigned.
- 5-Aminopentanoate + 2-Oxoglutarate <=> L-glutamate + 5-Oxopentanoate in the cytosol. 5-aminopentanoate:2-oxoglutarate aminotransferase (EC 2.6.1.48), no gene assigned.
- 2-Oxoglutarate + N-Succinyl-LL-2,6-diaminoheptanedioate <=> L-glutamate + N-Succinyl-2-L-amino-6-oxoheptanedioate in the cytosol. succinyldiaminopimelate transaminase (EC 2.6.1.17), encoded by 1005421.3.4115_8.peg.
- H2O + NAD+ + 5-Oxopentanoate <=> Glutarate + 2 H+ + NADH in the cytosol. glutarate-semialdehyde:NAD+ oxidoreductase (EC 1.2.1.20), no gene assigned.
- ATP + CoA + Glutarate => ADP + glutaryl-CoA(5-) + phosphate in the cytosol. glutaryl-CoA synthetase (EC 6.2.1.6), no gene assigned.
- 2 H2O + NAD+ + Piperideine => 5-Aminopentanoate + H+ + NADH in the cytosol. Piperideine dehydrogenase (EC 1.5.1), no gene assigned.
- L-lysine <=> D-lysine in the cytosol. Lysine racemase, encoded by BD83_RS03380 or BD83_RS10725.
- D-lysine <=> 2,5-Diaminohexanoate in the cytosol. D-2,6-Diaminohexanoic acid 5,6-aminomutase, encoded by WP_000045277.1.
- L-Aspartate 4-semialdehyde + Pyruvate <=> 4-hydroxy-tetrahydrodipicolinate + H2O + H+ in the cytosol. 4-hydroxy-tetrahydrodipicolinate synthase, encoded by 1005421.3.3210.peg.
- 4-hydroxy-tetrahydrodipicolinate + H+ + NADH <=> H2O + NAD+ + 2,3,4,5-Tetrahydrodipicolinate in the cytosol. 4-hydroxy-tetrahydrodipicolinate reductase, encoded by 1005421.3.16.peg.
- H2O + Succinyl-CoA + 2,3,4,5-Tetrahydrodipicolinate => CoA + N-Succinyl-2-L-amino-6-oxoheptanedioate in the cytosol. tetrahydrodipicolinate succinylase (EC 2.3.1.117), encoded by 1005421.3.155.peg.
- H2O + N6-Acetyl-LL-2,6-diaminoheptanedioate <=> LL-2,6-Diaminoheptanedioate + Acetate in the cytosol. N-acetyl-L,L-diaminopimelate deacetylase (EC 3.5.1.47), encoded by 1005421.3.4666_17.peg.
- LL-2,6-Diaminoheptanedioate <=> meso-2,6-Diaminoheptanedioate in the cytosol. diaminopimelate epimerase (EC 5.1.1.7), encoded by WP_001160654.1 or BD83_RS03550.
- meso-2,6-Diaminoheptanedioate + H+ => CO2 + L-lysine in the cytosol. diaminopimelate decarboxylase (EC 4.1.1.20), encoded by 1005421.3.2890_21.peg.
- S-Adenosyl-L-methionine + Peptidyl-L-lysine => Protein N6-Methyl-L-Lysine + S-Adenosyl-L-homocysteine in the cytosol. HMR 6975 (EC 2.1.1.43), encoded by BD83_RS11255.
- Protein N6-Methyl-L-Lysine + S-Adenosyl-L-methionine => Protein N6,N6-dimethyl-L-lysine + S-Adenosyl-L-homocysteine in the cytosol. S-Adenosyl-L-Methionine:Cytochrome-C-L-Lysine N6-Methyltransferase (EC 2.1.1.43), encoded by BD83_RS11255.
- H2O + N-Succinyl-LL-2,6-diaminoheptanedioate => LL-2,6-Diaminoheptanedioate + Succinate in the cytosol. succinyl-diaminopimelate desuccinylase (EC 3.5.1.18), encoded by 1005421.3.3203.peg.

Subsystem: Lysine metabolism